Nucleotide Salvage Pathways in Lactiplantibacillus plantarum WCFS1
Subsystem of LPL_MD1 (Devlin-Moyer/macaw), a genome-scale metabolic model of Lactiplantibacillus plantarum WCFS1. It holds 12 reactions and 5 genes.

- ATP + CDP <-> ADP + CTP in the cytosol. Nucleoside-diphosphate kinase (ATP:CDP) (EC 2.7.4.6), encoded by lp_1897.
- CTP + Reduced thioredoxin -> H2O + Oxidized thioredoxin + DCTP in the cytosol. Ribonucleoside triphosphate reductase  CTP (EC 1.17.4.2), encoded by unknown gene or lp_2673.
- ATP + GDP <-> ADP + GTP in the cytosol. Nucleoside-diphosphate kinase (ATP:GDP) (EC 2.7.4.6), encoded by lp_1897.
- UTP + Reduced thioredoxin -> DUTP + H2O + Oxidized thioredoxin in the cytosol. Ribonucleoside triphosphate reductase  UTP (EC 1.17.4.2), encoded by unknown gene or lp_2673.
- Reduced thioredoxin + GTP -> H2O + DGTP + Oxidized thioredoxin in the cytosol. Ribonucleoside triphosphate reductase  GTP (EC 1.17.4.2), encoded by unknown gene or lp_2673.
- ATP + Thymidine -> ADP + DTMP + H+ in the cytosol. Thymidine kinase (ATP:thymidine) (EC 2.7.1.145, 2.7.1.21), encoded by lp_2379.
- UDP + Reduced thioredoxin -> DUDP + H2O + Oxidized thioredoxin in the cytosol. Ribonucleoside-diphosphate reductase (UDP) (EC 1.17.4.1), encoded by lp_0693 and lp_0692.
- Reduced thioredoxin + GDP -> H2O + DGDP + Oxidized thioredoxin in the cytosol. Ribonucleoside-diphosphate reductase (GDP) (EC 1.17.4.1), encoded by lp_0693 and lp_0692.
- ATP + Deoxyuridine -> ADP + DUMP + H+ in the cytosol. Deoxyuridine kinase (ATP:Deoxyuridine) (EC 2.7.1.145, 2.7.1.21), encoded by lp_2379.
- ADP + Reduced thioredoxin -> H2O + Oxidized thioredoxin + DADP in the cytosol. Ribonucleoside-diphosphate reductase (ADP) (EC 1.17.4.1), encoded by lp_0693 and lp_0692.
- ATP + Reduced thioredoxin -> H2O + Oxidized thioredoxin + DATP in the cytosol. Ribonucleoside triphosphate reductase  ATP (EC 1.17.4.2), encoded by unknown gene or lp_2673.
- CDP + Reduced thioredoxin -> H2O + Oxidized thioredoxin + DCDP in the cytosol. Ribonucleoside-diphosphate reductase (CDP) (EC 1.17.4.1), encoded by lp_0693 and lp_0692.